AGORA2 Streptococcus agalactiae GB00002: Fatty acid synthesis
Organism: Streptococcus agalactiae GB00002
120 reactions and 9 genes.

reaction | equation | compartment | EC | gene rule | PMID
10-methyl-undecanoyl-ACPmalonyl-[acyl-carrier-protein] C-acyltransferase (decarboxylating) | 10-methyl-undecanoyl-ACP + H+ + Malonyl-[acyl-carrier protein] -> 12-methyl-3-oxo-tridecanoyl-ACP + acyl carrier protein + CO2 | cytosol | 2.3.1.41 | SAG0300_RS117075 and (SAG0300_RS115735 or SAG0300_RS117050) | -
12-methyl-3-oxo-tridecanoyl-ACPNADP+ oxidoreductase | 12-methyl-3-oxo-tridecanoyl-ACP + H+ + NADPH <-> 12-methyl-3-hydroxy-tridecanoyl-ACP + NADP+ | cytosol | 1.1.1.100 | SAG0300_RS115770 or SAG0300_RS117055 | -
12-methyl-tridecanoyl-ACPmalonyl-[acyl-carrier-protein] C-acyltransferase (decarboxylating) | 12-methyl-tridecanoyl-ACP + H+ + Malonyl-[acyl-carrier protein] -> 14-methyl-3-oxo-pentadecanoyl-ACP + acyl carrier protein + CO2 | cytosol | 2.3.1.41 | SAG0300_RS117075 and (SAG0300_RS115735 or SAG0300_RS117050) | -
14-methyl-3-oxo-pentadecanoyl-ACPNADP+ oxidoreductase | 14-methyl-3-oxo-pentadecanoyl-ACP + H+ + NADPH <-> 14-methyl-3-hydroxy-pentadecanoyl-ACP + NADP+ | cytosol | 1.1.1.100 | SAG0300_RS115770 or SAG0300_RS117055 | -
2-methylpropionyl-ACPmalonyl-[acyl-carrier-protein] C-acyltransferase (decarboxylating) | 2-methylpropionyl-ACP,isobutyryl-ACP + H+ + Malonyl-[acyl-carrier protein] -> 4-methyl-3-oxo-pentanoyl-ACP + acyl carrier protein + CO2 | cytosol | 2.3.1.41 | SAG0300_RS117075 and (SAG0300_RS115735 or SAG0300_RS117050) | -
4-methyl-3-oxo-pentanoyl-ACPNADP+ oxidoreductase | 4-methyl-3-oxo-pentanoyl-ACP + H+ + NADPH <-> 4-methyl-3-hydroxy-pentanoyl-ACP + NADP+ | cytosol | 1.1.1.100 | SAG0300_RS117055 or SAG0300_RS115770 | -
3-methylbutanoyl-ACPmalonyl-[acyl-carrier-protein] C-acyltransferase (decarboxylating) | 3-methylbutanoyl-ACP,isovaleryl-ACP + H+ + Malonyl-[acyl-carrier protein] -> 5-methyl-3-oxo-hexanoyl-ACP + acyl carrier protein + CO2 | cytosol | 2.3.1.41 | SAG0300_RS117075 and (SAG0300_RS117050 or SAG0300_RS115735) | -
5-methyl-3-oxo-hexanoyl-ACPNADP+ oxidoreductase | 5-methyl-3-oxo-hexanoyl-ACP + H+ + NADPH <-> 5-methyl-3-hydroxy-hexanoyl-ACP + NADP+ | cytosol | 1.1.1.100 | SAG0300_RS117055 or SAG0300_RS115770 | -
5-methyl-3-hydroxy-hexanoyl-ACP hydro-lyase | 5-methyl-3-hydroxy-hexanoyl-ACP -> 5-methyl-trans-hex-2-enoyl-ACP + H2O | cytosol | 4.2.1.59 | - | -
5mthex2eACP[c][e]:nad[c]P+ oxidoreductase (A-specific) | 5-methyl-trans-hex-2-enoyl-ACP + H+ + NADPH -> 5-methyl-hexanoyl-ACP + NADP+ | cytosol | 1.3.1.10 | - | -
5-methyl-hexanoyl-ACPmalonyl-[acyl-carrier-protein] C-acyltransferase (decarboxylating) | 5-methyl-hexanoyl-ACP + H+ + Malonyl-[acyl-carrier protein] -> 7-methyl-3-oxo-octanoyl-ACP + acyl carrier protein + CO2 | cytosol | 2.3.1.41 | (SAG0300_RS117050 or SAG0300_RS115735) and SAG0300_RS117075 | -
7-methyl-3-oxo-octanoyl-ACPNADP+ oxidoreductase | 7-methyl-3-oxo-octanoyl-ACP + H+ + NADPH <-> 7-methyl-3-hydroxy-octanoyl-ACP + NADP+ | cytosol | 1.1.1.100 | SAG0300_RS115770 or SAG0300_RS117055 | -
7-methyl-3-hydroxy-octanoyl-ACP hydro-lyase | 7-methyl-3-hydroxy-octanoyl-ACP -> 7-methyl-trans-oct-2-enoyl-ACP + H2O | cytosol | 4.2.1.59 | - | -
7mtoct2eACP[c][e]:nad[c]P+ oxidoreductase (A-specific) | 7-methyl-trans-oct-2-enoyl-ACP + H+ + NADPH -> 7-methyl-octanoyl-ACP + NADP+ | cytosol | 1.3.1.10 | - | -
7-methyl-octanoyl-ACPmalonyl-[acyl-carrier-protein] C-acyltransferase (decarboxylating) | 7-methyl-octanoyl-ACP + H+ + Malonyl-[acyl-carrier protein] -> 9-methyl-3-oxo-decanoyl-ACP + acyl carrier protein + CO2 | cytosol | 2.3.1.41 | SAG0300_RS117075 and (SAG0300_RS115735 or SAG0300_RS117050) | -
9-methyl-3-oxo-decanoyl-ACPNADP+ oxidoreductase | 9-methyl-3-oxo-decanoyl-ACP + H+ + NADPH <-> 9-methyl-3-hydroxy-decanoyl-ACP + NADP+ | cytosol | 1.1.1.100 | SAG0300_RS117055 or SAG0300_RS115770 | -
9-methyl-3-hydroxy-decanoyl-ACP hydro-lyase | 9-methyl-3-hydroxy-decanoyl-ACP -> 9-methyl-trans-dec-2-enoyl-ACP + H2O | cytosol | 4.2.1.59 | - | -
9-methyl-trans-dec-2-enoyl-ACPNAD+ oxidoreductase (A-specific) | 9-methyl-trans-dec-2-enoyl-ACP + H+ + NADH -> 9-methyl-decanoyl-ACP + NAD+ | cytosol | 1.3.1.9 | - | -
9-methyl-decanoyl-ACPmalonyl-[acyl-carrier-protein] C-acyltransferase (decarboxylating) | 9-methyl-decanoyl-ACP + H+ + Malonyl-[acyl-carrier protein] -> 11-methyl-3-oxo-dodecanoyl-ACP + acyl carrier protein + CO2 | cytosol | 2.3.1.41 | SAG0300_RS117075 and (SAG0300_RS115735 or SAG0300_RS117050) | -
11-methyl-3-oxo-dodecanoyl-ACPNADP+ oxidoreductase | 11-methyl-3-oxo-dodecanoyl-ACP + H+ + NADPH <-> 11-methyl-3-hydroxy-dodecanoyl-ACP + NADP+ | cytosol | 1.1.1.100 | SAG0300_RS117055 or SAG0300_RS115770 | -
11-methyl-3-hydroxy-dodecanoyl-ACP hydro-lyase | 11-methyl-3-hydroxy-dodecanoyl-ACP -> 11-methyl-trans-dodec-2-enoyl-ACP + H2O | cytosol | 4.2.1.59 | - | -
11-methyl-trans-dodec-2-enoyl-ACPNAD+ oxidoreductase (A-specific) | 11-methyl-trans-dodec-2-enoyl-ACP + H+ + NADH -> 11-methyl-dodecanoyl-ACP + NAD+ | cytosol | 1.3.1.9 | - | -
11-methyl-dodecanoyl-ACPmalonyl-[acyl-carrier-protein] C-acyltransferase (decarboxylating) | 11-methyl-dodecanoyl-ACP + H+ + Malonyl-[acyl-carrier protein] -> 13-methyl-3-oxo-tetra-decanoyl-ACP + acyl carrier protein + CO2 | cytosol | 2.3.1.41 | (SAG0300_RS117050 or SAG0300_RS115735) and SAG0300_RS117075 | -
13-methyl-3-oxo-tetra-decanoyl-ACPNADP+ oxidoreductase | 13-methyl-3-oxo-tetra-decanoyl-ACP + H+ + NADPH <-> 13-methyl-3-hydroxy-tetra-decanoyl-ACP + NADP+ | cytosol | 1.1.1.100 | SAG0300_RS115770 or SAG0300_RS117055 | -
13-methyl-3-hydroxy-tetra-decanoyl-ACP hydro-lyase | 13-methyl-3-hydroxy-tetra-decanoyl-ACP -> 13-methyl-trans-tetra-dec-2-enoyl-ACP + H2O | cytosol | 4.2.1.59 | - | -
13-methyl-trans-tetra-dec-2-enoyl-ACPNAD+ oxidoreductase (A-specific) | 13-methyl-trans-tetra-dec-2-enoyl-ACP + H+ + NADH -> 13-methyl-tetra-decanoyl-ACP + NAD+ | cytosol | 1.3.1.9 | - | -
13-methyl-tetra-decanoyl-ACPmalonyl-[acyl-carrier-protein] C-acyltransferase (decarboxylating) | 13-methyl-tetra-decanoyl-ACP + H+ + Malonyl-[acyl-carrier protein] -> 15-methyl-3-oxo-hexa-decanoyl-ACP + acyl carrier protein + CO2 | cytosol | 2.3.1.41 | (SAG0300_RS115735 or SAG0300_RS117050) and SAG0300_RS117075 | -
15-methyl-3-oxo-hexa-decanoyl-ACPNADP+ oxidoreductase | 15-methyl-3-oxo-hexa-decanoyl-ACP + H+ + NADPH <-> 15-methyl-3-hydroxy-hexa-decanoyl-ACP + NADP+ | cytosol | 1.1.1.100 | SAG0300_RS117055 or SAG0300_RS115770 | -
15-methyl-3-hydroxy-hexa-decanoyl-ACP hydro-lyase | 15-methyl-3-hydroxy-hexa-decanoyl-ACP -> 15-methyl-trans-hexa-dec-2-enoyl-ACP + H2O | cytosol | 4.2.1.59 | - | -
15mtpalm2eACP[c][e]:nad[c]P+ oxidoreductase (A-specific) | 15-methyl-trans-hexa-dec-2-enoyl-ACP + H+ + NADPH -> 15-methyl-hexa-decanoyl-ACP + NADP+ | cytosol | 1.3.1.10 | - | -
4-methyl-3-oxo-hexanoyl-ACPmalonyl-[acyl-carrier-protein] C-acyltransferase (decarboxylating) | 2-methylbutanoyl-ACP,2-methylbutyryl-ACP + H+ + Malonyl-[acyl-carrier protein] -> 4-methyl-3-oxo-hexanoyl-ACP + acyl carrier protein + CO2 | cytosol | 2.3.1.41 | (SAG0300_RS117050 or SAG0300_RS115735) and SAG0300_RS117075 | -
4-methyl-3-oxo-hexanoyl-ACPNADP+ oxidoreductase | 4-methyl-3-oxo-hexanoyl-ACP + H+ + NADPH <-> 4-methyl-3-hydroxy-hexanoyl-ACP + NADP+ | cytosol | 1.1.1.100 | SAG0300_RS117055 or SAG0300_RS115770 | -
4-methyl-3-hydroxy-hexanoyl-ACP hydro-lyase | 4-methyl-3-hydroxy-hexanoyl-ACP -> 4-methyl-trans-hex-2-enoyl-ACP + H2O | cytosol | 4.2.1.59 | - | -
4mthex2eACP[c][e]:nad[c]P+ oxidoreductase (A-specific) | 4-methyl-trans-hex-2-enoyl-ACP + H+ + NADPH -> 4-methyl-hexanoyl-ACP + NADP+ | cytosol | 1.3.1.10 | - | -
4-methyl-hexanoyl-ACPmalonyl-[acyl-carrier-protein] C-acyltransferase (decarboxylating) | 4-methyl-hexanoyl-ACP + H+ + Malonyl-[acyl-carrier protein] -> 6-methyl-3-oxo-octanoyl-ACP + acyl carrier protein + CO2 | cytosol | 2.3.1.41 | SAG0300_RS117075 and (SAG0300_RS117050 or SAG0300_RS115735) | -
6-methyl-3-oxo-octanoyl-ACPNADP+ oxidoreductase | 6-methyl-3-oxo-octanoyl-ACP + H+ + NADPH <-> 6-methyl-3-hydroxy-octanoyl-ACP + NADP+ | cytosol | 1.1.1.100 | SAG0300_RS117055 or SAG0300_RS115770 | -
6-methyl-3-hydroxy-octanoyl-ACP hydro-lyase | 6-methyl-3-hydroxy-octanoyl-ACP -> 6-methyl-trans-oct-2-enoyl-ACP + H2O | cytosol | 4.2.1.59 | - | -
6-methyl-trans-oct-2-enoyl-ACPNAD+ oxidoreductase (A-specific) | 6-methyl-trans-oct-2-enoyl-ACP + H+ + NADH -> 6-methyl-octanoyl-ACP + NAD+ | cytosol | 1.3.1.9 | - | -
6-methyl-octanoyl-ACPmalonyl-[acyl-carrier-protein] C-acyltransferase (decarboxylating) | 6-methyl-octanoyl-ACP + H+ + Malonyl-[acyl-carrier protein] -> 8-methyl-3-oxo-decanoyl-ACP + acyl carrier protein + CO2 | cytosol | 2.3.1.41 | (SAG0300_RS117050 or SAG0300_RS115735) and SAG0300_RS117075 | -
8-methyl-3-oxo-decanoyl-ACPNADP+ oxidoreductase | 8-methyl-3-oxo-decanoyl-ACP + H+ + NADPH <-> 8-methyl-3-hydroxy-decanoyl-ACP + NADP+ | cytosol | 1.1.1.100 | SAG0300_RS115770 or SAG0300_RS117055 | -
8-methyl-3-hydroxy-decanoyl-ACP hydro-lyase | 8-methyl-3-hydroxy-decanoyl-ACP -> 8-methyl-trans-dec-2-enoyl-ACP + H2O | cytosol | 4.2.1.59 | - | -
8-methyl-trans-dec-2-enoyl-ACPNAD+ oxidoreductase (A-specific) | 8-methyl-trans-dec-2-enoyl-ACP + H+ + NADH -> 8-methyl-decanoyl-ACP + NAD+ | cytosol | 1.3.1.9 | - | -
8-methyl-decanoyl-ACPmalonyl-[acyl-carrier-protein] C-acyltransferase (decarboxylating) | 8-methyl-decanoyl-ACP + H+ + Malonyl-[acyl-carrier protein] -> 10-methyl-3-oxo-dodecanoyl-ACP + acyl carrier protein + CO2 | cytosol | 2.3.1.41 | (SAG0300_RS117050 or SAG0300_RS115735) and SAG0300_RS117075 | -
10-methyl-3-oxo-dodecanoyl-ACPNADP+ oxidoreductase | 10-methyl-3-oxo-dodecanoyl-ACP + H+ + NADPH <-> 10-methyl-3-hydroxy-dodecanoyl-ACP + NADP+ | cytosol | 1.1.1.100 | SAG0300_RS117055 or SAG0300_RS115770 | -
10-methyl-3-hydroxy-dodecanoyl-ACP hydro-lyase | 10-methyl-3-hydroxy-dodecanoyl-ACP -> 10-methyl-trans-dodec-2-enoyl-ACP + H2O | cytosol | 4.2.1.59 | - | -
10mtddec2eACP[c][e]:nad[c]P+ oxidoreductase (A-specific) | 10-methyl-trans-dodec-2-enoyl-ACP + H+ + NADPH -> 10-methyl-dodecanoyl-ACP + NADP+ | cytosol | 1.3.1.10 | - | -
10-methyl-dodecanoyl-ACPmalonyl-[acyl-carrier-protein] C-acyltransferase (decarboxylating) | 10-methyl-dodecanoyl-ACP + H+ + Malonyl-[acyl-carrier protein] -> 12-methyl-3-oxo-tetra-decanoyl-ACP + acyl carrier protein + CO2 | cytosol | 2.3.1.41 | (SAG0300_RS115735 or SAG0300_RS117050) and SAG0300_RS117075 | -
12-methyl-3-oxo-tetra-decanoyl-ACPNADP+ oxidoreductase | 12-methyl-3-oxo-tetra-decanoyl-ACP + H+ + NADPH <-> 12-methyl-3-hydroxy-tetra-decanoyl-ACP + NADP+ | cytosol | 1.1.1.100 | SAG0300_RS117055 or SAG0300_RS115770 | -
12-methyl-3-hydroxy-tetra-decanoyl-ACP hydro-lyase | 12-methyl-3-hydroxy-tetra-decanoyl-ACP -> 12-methyl-trans-tetra-dec-2-enoyl-ACP + H2O | cytosol | 4.2.1.59 | - | -
12-methyl-trans-tetra-dec-2-enoyl-ACPNAD+ oxidoreductase (A-specific) | 12-methyl-trans-tetra-dec-2-enoyl-ACP + H+ + NADH -> 12-methyl-tetra-decanoyl-ACP + NAD+ | cytosol | 1.3.1.9 | - | -
12-methyl-tetra-decanoyl-ACPmalonyl-[acyl-carrier-protein] C-acyltransferase (decarboxylating) | 12-methyl-tetra-decanoyl-ACP + H+ + Malonyl-[acyl-carrier protein] -> 14-methyl-3-oxo-hexa-decanoyl-ACP + acyl carrier protein + CO2 | cytosol | 2.3.1.41 | (SAG0300_RS117050 or SAG0300_RS115735) and SAG0300_RS117075 | -
14-methyl-3-oxo-hexa-decanoyl-ACPNADP+ oxidoreductase | 14-methyl-3-oxo-hexa-decanoyl-ACP + H+ + NADPH <-> 14-methyl-3-hydroxy-hexa-decanoyl-ACP + NADP+ | cytosol | 1.1.1.100 | SAG0300_RS117055 or SAG0300_RS115770 | -
14-methyl-3-hydroxy-hexa-decanoyl-ACP hydro-lyase | 14-methyl-3-hydroxy-hexa-decanoyl-ACP -> 14-methyl-trans-hexa-dec-2-enoyl-ACP + H2O | cytosol | 4.2.1.59 | - | -
14mtpalm2eACP[c][e]:nad[c]P+ oxidoreductase (A-specific) | 14-methyl-trans-hexa-dec-2-enoyl-ACP + H+ + NADPH -> 14-methyl-hexa-decanoyl-ACP + NADP+ | cytosol | 1.3.1.10 | - | -
4-methyl-pentanoyl-ACPmalonyl-[acyl-carrier-protein] C-acyltransferase (decarboxylating) | 4-methyl-pentanoyl-ACP + H+ + Malonyl-[acyl-carrier protein] -> 6-methyl-3-oxo-heptanoyl-ACP + acyl carrier protein + CO2 | cytosol | 2.3.1.41 | SAG0300_RS117075 and (SAG0300_RS117050 or SAG0300_RS115735) | -
6-methyl-3-oxo-heptanoyl-ACPNADP+ oxidoreductase | 6-methyl-3-oxo-heptanoyl-ACP + H+ + NADPH <-> 6-methyl-3-hydroxy-heptanoyl-ACP + NADP+ | cytosol | 1.1.1.100 | SAG0300_RS115770 or SAG0300_RS117055 | -
6-methyl-heptanoyl-ACPmalonyl-[acyl-carrier-protein] C-acyltransferase (decarboxylating) | 6-methyl-heptanoyl-ACP + H+ + Malonyl-[acyl-carrier protein] -> 8-methyl-3-oxo-nonanoyl-ACP + acyl carrier protein + CO2 | cytosol | 2.3.1.41 | SAG0300_RS117075 and (SAG0300_RS117050 or SAG0300_RS115735) | -
8-methyl-3-oxo-nonanoyl-ACPNADP+ oxidoreductase | 8-methyl-3-oxo-nonanoyl-ACP + H+ + NADPH <-> 8-methyl-3-hydroxy-nonanoyl-ACP + NADP+ | cytosol | 1.1.1.100 | SAG0300_RS117055 or SAG0300_RS115770 | -
8-methyl-nonanoyl-ACPmalonyl-[acyl-carrier-protein] C-acyltransferase (decarboxylating) | 8-methyl-nonanoyl-ACP + H+ + Malonyl-[acyl-carrier protein] -> 10-methyl-3-oxo-undecanoyl-ACP + acyl carrier protein + CO2 | cytosol | 2.3.1.41 | (SAG0300_RS115735 or SAG0300_RS117050) and SAG0300_RS117075 | -
10-methyl-3-oxo-undecanoyl-ACPNADP+ oxidoreductase | 10-methyl-3-oxo-undecanoyl-ACP + H+ + NADPH <-> 10-methyl-3-hydroxy-undecanoyl-ACP + NADP+ | cytosol | 1.1.1.100 | SAG0300_RS115770 or SAG0300_RS117055 | -
3-hydroxyacyl-CoA dehydratase (3-hydroxyisobutyryl-CoA) | 2-Methylprop-2-enoyl-CoA + H2O -> (S)-3-Hydroxyisobutyryl-CoA | cytosol | 4.2.1.17 | WP_000667365.1 | -
2-Methylprop-2-enoyl-CoA (2-Methylbut-2-enoyl-CoA) | 2-methylcrotonoyl-CoA(4-) + H2O <-> (2S,3S)-3-hydroxy-2-methylbutanoyl-CoA(4-) | cytosol | 4.2.1.17 | WP_000667365.1 | -
3-hydroxyacyl-CoA dehydrogenase (2-Methylacetoacetyl-CoA) | (2S,3S)-3-hydroxy-2-methylbutanoyl-CoA(4-) + NAD+ <-> 2-methylacetoacetyl-CoA(4-) + H+ + NADH | cytosol | 1.1.1.35 | (SAG0300_RS111265 and unknown gene) or SAG0300_RS111265 | -
Fatty-Acid- Coenzyme A Ligase (Tetradecanoate) | ATP + CoA + tetradecanoate (n-C14:0) -> AMP + Diphosphate + Tetradecanoyl-CoA (n-C14:0CoA) | cytosol | 6.2.1.3 | SAG0300_RS118510 or WP_000894041.1 | -
C160 Fatty Acid Activation | ATP + CoA + Hexadecanoate (n-C16:0) -> AMP + Palmitoyl-CoA (n-C16:0CoA) + Diphosphate | cytosol | 6.2.1.3 | SAG0300_RS118510 or WP_000894041.1 | -
Fatty-Acid- Coenzyme A Ligase (Hexadecenoate) | ATP + CoA + Hexadecenoate (n-C16:1) <-> AMP + Hexadecenoyl-CoA (n-C16:1CoA) + Diphosphate | cytosol | - | WP_000894041.1 or SAG0300_RS118510 | -
C180 Fatty Acid Activation | ATP + CoA + octadecanoate (n-C18:0) -> AMP + Diphosphate + Stearoyl-CoA (n-C18:0CoA) | cytosol | 6.2.1.3 | WP_000894041.1 or SAG0300_RS118510 | -
C181 Fatty Acid Activation | ATP + CoA + octadecenoate (n-C18:1) -> AMP + Octadecenoyl-CoA (n-C18:1CoA) + Diphosphate | cytosol | 6.2.1.3 | SAG0300_RS118510 or WP_000894041.1 | -
fatty-acid--CoA ligase (ANTEISO15) | ATP + CoA + Fatty acid (Anteiso-C15:0) <-> fa4coa,Anteiso-C15:0 CoA Anteisopentadecanoyl-CoA + AMP + Diphosphate | cytosol | 6.2.1.3 | WP_000894041.1 or SAG0300_RS118510 | -
fatty-acid--CoA ligase (ANTEISO17) | ATP + CoA + Fatty acid (Anteiso-C17:0) <-> fa12coa,Anteiso-C17:0 CoA Anteisoheptadecanoyl-CoA + AMP + Diphosphate | cytosol | 6.2.1.3 | WP_000894041.1 or SAG0300_RS118510 | -
fatty-acid--CoA ligase (ISO14) | ATP + CoA + Fatty acid (Iso-C14:0) <-> AMP + fa1coa,Iso-C14:0 CoA Isotetradecanoyl-CoA + Diphosphate | cytosol | 6.2.1.3 | SAG0300_RS118510 or WP_000894041.1 | -
fatty-acid--CoA ligase (ISO15) | ATP + CoA + Fatty acid (Iso-C15:0) <-> AMP + fa3coa,Iso-C15:0 CoA Isopentadecanoyl-CoA + Diphosphate | cytosol | 6.2.1.3 | SAG0300_RS118510 or WP_000894041.1 | -
fatty-acid--CoA ligase (ISO16) | ATP + CoA + Fatty acid (iso-C16:0) <-> AMP + fa6coa,Iso-C16:0 CoA Isohexadecanoyl-CoA + Diphosphate | cytosol | 6.2.1.3 | WP_000894041.1 or SAG0300_RS118510 | -
fatty-acid--CoA ligase (ISO17) | ATP + CoA + Fatty acid (Iso-C17:0) <-> AMP + fa11coa, Iso-C17:0 CoA Isoheptadecanoyl-CoA + Diphosphate | cytosol | 6.2.1.3 | SAG0300_RS118510 or WP_000894041.1 | -
3-hydroxyacyl-CoA dehydrogenase (acetoacetyl-CoA) | Acetoacetyl-CoA + H+ + NADH <-> (S)-3-hydroxybutanoyl-CoA(4-) + NAD+ | cytosol | 1.1.1.35 | (unknown gene and SAG0300_RS111265) or SAG0300_RS111265 | -
3-hydroxyacyl-CoA dehydratase (3-hydroxybutanoyl-CoA) | (S)-3-hydroxybutanoyl-CoA(4-) <-> crotonoyl-CoA(4-) + H2O | cytosol | 4.2.1.17 | WP_000667365.1 | -
3-hydroxyacyl-CoA dehydrogenase (3-oxohexanoyl-CoA) | 3-Oxohexanoyl-CoA + H+ + NADH <-> (S)-3-Hydroxyhexanoyl-CoA + NAD+ | cytosol | 1.1.1.35 | (unknown gene and SAG0300_RS111265) or SAG0300_RS111265 | -
3-hydroxyacyl-CoA dehydrogenase (3-oxooctanoyl-CoA) | 3-Oxooctanoyl-CoA + H+ + NADH <-> (S)-3-Hydroxyoctanoyl-CoA + NAD+ | cytosol | 1.1.1.35 | (unknown gene and SAG0300_RS111265) or SAG0300_RS111265 | -
3-hydroxyacyl-CoA dehydratase (3-hydroxyoctanoyl-CoA) | (S)-3-Hydroxyoctanoyl-CoA <-> H2O + trans-Oct-2-enoyl-CoA | cytosol | 4.2.1.17 | WP_000667365.1 | -
3-hydroxyacyl-CoA dehydrogenase (3-oxodecanoyl-CoA) | 3-Oxodecanoyl-CoA + H+ + NADH <-> (S)-3-Hydroxydecanoyl-CoA + NAD+ | cytosol | 1.1.1.35 | (unknown gene and SAG0300_RS111265) or SAG0300_RS111265 | -
3-hydroxyacyl-CoA dehydratase (3-hydroxydecanoyl-CoA) | (S)-3-Hydroxydecanoyl-CoA <-> trans-Dec-2-enoyl-CoA + H2O | cytosol | 4.2.1.17 | WP_000667365.1 | -
3-hydroxyacyl-CoA dehydrogenase (3-oxododecanoyl-CoA) | 3-Oxododecanoyl-CoA + H+ + NADH <-> (S)-3-Hydroxydodecanoyl-CoA + NAD+ | cytosol | 1.1.1.35 | (unknown gene and SAG0300_RS111265) or SAG0300_RS111265 | -
3-hydroxyacyl-CoA dehydratase (3-hydroxydodecanoyl-CoA) | (S)-3-Hydroxydodecanoyl-CoA <-> trans-Dodec-2-enoyl-CoA + H2O | cytosol | 4.2.1.17 | WP_000667365.1 | -
3-hydroxyacyl-CoA dehydrogenase (3-oxotetradecanoyl-CoA) | 3-Oxotetradecanoyl-CoA + H+ + NADH <-> (S)-3-Hydroxytetradecanoyl-CoA + NAD+ | cytosol | 1.1.1.35 | (unknown gene and SAG0300_RS111265) or SAG0300_RS111265 | -
3-hydroxyacyl-CoA dehydratase (3-hydroxytetradecanoyl-CoA) | (S)-3-Hydroxytetradecanoyl-CoA <-> H2O + trans-Tetradec-2-enoyl-CoA | cytosol | 4.2.1.17 | WP_000667365.1 | -
3-hydroxyacyl-CoA dehydrogenase (3-oxohexadecanoyl-CoA) | 3-oxopalmitoyl-CoA(4-) + H+ + NADH <-> (S)-3-Hydroxyhexadecanoyl-CoA + NAD+ | cytosol | 1.1.1.35 | (unknown gene and SAG0300_RS111265) or SAG0300_RS111265 | -
3-hydroxyacyl-CoA dehydratase (3-hydroxyhexadecanoyl-CoA) | (S)-3-Hydroxyhexadecanoyl-CoA <-> H2O + trans-Hexadec-2-enoyl-CoA | cytosol | 4.2.1.17 | WP_000667365.1 | -
3-hydroxyadipyl-CoA dehydrogenase (NADH) | (3S)-3-Hydroxyadipyl-CoA + NAD+ -> H+ + NADH + 3-Oxoadipyl-CoA | cytosol | 1.1.1.35 | (SAG0300_RS111265 and unknown gene) or SAG0300_RS111265 | -
beta-ketoacyl-ACP synthase | Acetyl-ACP + H+ + Malonyl-[acyl-carrier protein] -> acyl carrier protein + Acetoacetyl-ACP + CO2 | cytosol | 2.3.1.41 | (SAG0300_RS115735 or SAG0300_RS117050) and SAG0300_RS117075 | -
3-oxoacyl-[acyl-carrier-protein] reductase (n-C4:0) | Acetoacetyl-ACP + H+ + NADPH <-> (3R)-3-Hydroxyacyl-[acyl-carrier protein] + NADP+ | cytosol | 1.1.1.100 | SAG0300_RS117055 or SAG0300_RS115770 | -
3-hydroxyacyl-[acyl-carrier-protein] dehydratase (n-C4:0) | (3R)-3-Hydroxyacyl-[acyl-carrier protein] -> But-2-enoyl-[acyl-carrier protein] + H2O | cytosol | 4.2.1.59 | - | -
enoyl-[acyl-carrier-protein] reductase (NADH) (n-C4:0) | But-2-enoyl-[acyl-carrier protein] + H+ + NADH -> Butyryl-ACP (n-C4:0ACP) + NAD+ | cytosol | 1.3.1.9 | - | -
3-oxoacyl-[acyl-carrier-protein] synthase (n-C6:0) | Butyryl-ACP (n-C4:0ACP) + H+ + Malonyl-[acyl-carrier protein] -> 3-Oxohexanoyl-[acyl-carrier protein] + acyl carrier protein + CO2 | cytosol | 2.3.1.41 | (SAG0300_RS115735 or SAG0300_RS117050) and SAG0300_RS117075 | -
3-oxoacyl-[acyl-carrier-protein] reductase (n-C6:0) | 3-Oxohexanoyl-[acyl-carrier protein] + H+ + NADPH <-> (R)-3-Hydroxyhexanoyl-[acyl-carrier protein] + NADP+ | cytosol | 1.1.1.100 | SAG0300_RS117055 or SAG0300_RS115770 | -
3-hydroxyacyl-[acyl-carrier-protein] dehydratase (n-C6:0) | (R)-3-Hydroxyhexanoyl-[acyl-carrier protein] -> H2O + trans-Hex-2-enoyl-[acyl-carrier protein] | cytosol | 4.2.1.59 | - | -
enoyl-[acyl-carrier-protein] reductase (NADH) (n-C6:0) | H+ + NADH + trans-Hex-2-enoyl-[acyl-carrier protein] -> Hexanoyl-ACP (n-C6:0ACP) + NAD+ | cytosol | 1.3.1.9 | - | -
3-oxoacyl-[acyl-carrier-protein] synthase (n-C8:0) | H+ + Hexanoyl-ACP (n-C6:0ACP) + Malonyl-[acyl-carrier protein] -> 3-Oxooctanoyl-[acyl-carrier protein] + acyl carrier protein + CO2 | cytosol | 2.3.1.41 | SAG0300_RS117075 and (SAG0300_RS115735 or SAG0300_RS117050) | -
3-oxoacyl-[acyl-carrier-protein] reductase (n-C8:0) | 3-Oxooctanoyl-[acyl-carrier protein] + H+ + NADPH <-> (R)-3-Hydroxyoctanoyl-[acyl-carrier protein] + NADP+ | cytosol | 1.1.1.100 | SAG0300_RS117055 or SAG0300_RS115770 | -
3-hydroxyacyl-[acyl-carrier-protein] dehydratase (n-C8:0) | (R)-3-Hydroxyoctanoyl-[acyl-carrier protein] -> H2O + trans-Oct-2-enoyl-[acyl-carrier protein] | cytosol | 4.2.1.59 | - | -
enoyl-[acyl-carrier-protein] reductase (NADH) (n-C8:0) | H+ + NADH + trans-Oct-2-enoyl-[acyl-carrier protein] -> NAD+ + Octanoyl-ACP (n-C8:0ACP) | cytosol | 1.3.1.9 | - | -
3-oxoacyl-[acyl-carrier-protein] synthase (n-C10:0) | H+ + Malonyl-[acyl-carrier protein] + Octanoyl-ACP (n-C8:0ACP) -> 3-Oxodecanoyl-[acyl-carrier protein] + acyl carrier protein + CO2 | cytosol | 2.3.1.41 | (SAG0300_RS117050 or SAG0300_RS115735) and SAG0300_RS117075 | -
3-oxoacyl-[acyl-carrier-protein] reductase (n-C10:0) | 3-Oxodecanoyl-[acyl-carrier protein] + H+ + NADPH <-> (R)-3-Hydroxydecanoyl-[acyl-carrier protein] + NADP+ | cytosol | 1.1.1.100 | SAG0300_RS115770 or SAG0300_RS117055 | -
3-hydroxyacyl-[acyl-carrier-protein] dehydratase (n-C10:0) | (R)-3-Hydroxydecanoyl-[acyl-carrier protein] -> H2O + trans-Dec-2-enoyl-[acyl-carrier protein] | cytosol | 4.2.1.59 | - | -
enoyl-[acyl-carrier-protein] reductase (NADH) (n-C10:0) | H+ + NADH + trans-Dec-2-enoyl-[acyl-carrier protein] -> Decanoyl-ACP (n-C10:0ACP) + NAD+ | cytosol | 1.3.1.9 | - | -
3-oxoacyl-[acyl-carrier-protein] synthase (n-C12:0) | Decanoyl-ACP (n-C10:0ACP) + H+ + Malonyl-[acyl-carrier protein] -> 3-Oxododecanoyl-[acyl-carrier protein] + acyl carrier protein + CO2 | cytosol | 2.3.1.41 | (SAG0300_RS115735 or SAG0300_RS117050) and SAG0300_RS117075 | -
3-oxoacyl-[acyl-carrier-protein] reductase (n-C12:0) | 3-Oxododecanoyl-[acyl-carrier protein] + H+ + NADPH <-> (R)-3-Hydroxydodecanoyl-[acyl-carrier protein] + NADP+ | cytosol | 1.1.1.100 | SAG0300_RS115770 or SAG0300_RS117055 | -
3-hydroxyacyl-[acyl-carrier-protein] dehydratase (n-C12:0) | (R)-3-Hydroxydodecanoyl-[acyl-carrier protein] -> H2O + trans-Dodec-2-enoyl-[acyl-carrier protein] | cytosol | 4.2.1.59 | - | -
enoyl-[acyl-carrier-protein] reductase (NADH) (n-C12:0) | H+ + NADH + trans-Dodec-2-enoyl-[acyl-carrier protein] -> Dodecanoyl-ACP (n-C12:0ACP) + NAD+ | cytosol | 1.3.1.9 | - | -
3-oxoacyl-[acyl-carrier-protein] synthase (n-C14:0) | Dodecanoyl-ACP (n-C12:0ACP) + H+ + Malonyl-[acyl-carrier protein] -> 3-Oxotetradecanoyl-[acyl-carrier protein] + acyl carrier protein + CO2 | cytosol | 2.3.1.41 | SAG0300_RS117075 and (SAG0300_RS115735 or SAG0300_RS117050) | -
3-oxoacyl-[acyl-carrier-protein] reductase (n-C14:0) | 3-Oxotetradecanoyl-[acyl-carrier protein] + H+ + NADPH <-> (R)-3-Hydroxytetradecanoyl-[acyl-carrier protein] + NADP+ | cytosol | 1.1.1.100 | SAG0300_RS117055 or SAG0300_RS115770 | -
3-hydroxyacyl-[acyl-carrier-protein] dehydratase (n-C14:0) | (R)-3-Hydroxytetradecanoyl-[acyl-carrier protein] -> H2O + trans-Tetradec-2-enoyl-[acyl-carrier protein] | cytosol | 4.2.1.59 | - | -
enoyl-[acyl-carrier-protein] reductase (NADH) (n-C14:0) | H+ + NADH + trans-Tetradec-2-enoyl-[acyl-carrier protein] -> Myristoyl-ACP (n-C14:0ACP) + NAD+ | cytosol | 1.3.1.9 | - | -
3-oxoacyl-[acyl-carrier-protein] synthase (n-C16:0) | H+ + Malonyl-[acyl-carrier protein] + Myristoyl-ACP (n-C14:0ACP) -> 3-Oxohexadecanoyl-[acyl-carrier protein] + acyl carrier protein + CO2 | cytosol | 2.3.1.41 | (SAG0300_RS117050 or SAG0300_RS115735) and SAG0300_RS117075 | -
3-oxoacyl-[acyl-carrier-protein] reductase (n-C16:0) | 3-Oxohexadecanoyl-[acyl-carrier protein] + H+ + NADPH <-> R-3-hydroxypalmitoyl-[acyl-carrier protein] + NADP+ | cytosol | 1.1.1.100 | SAG0300_RS117055 or SAG0300_RS115770 | -
3-hydroxyacyl-[acyl-carrier-protein] dehydratase (n-C16:0) | R-3-hydroxypalmitoyl-[acyl-carrier protein] -> H2O + trans-Hexadec-2-enoyl-[acyl-carrier protein] | cytosol | 4.2.1.59 | - | -
enoyl-[acyl-carrier-protein] reductase (NADH) (n-C16:0) | H+ + NADH + trans-Hexadec-2-enoyl-[acyl-carrier protein] -> NAD+ + Palmitoyl-ACP (n-C16:0ACP) | cytosol | 1.3.1.9 | - | -
3-oxoacyl-[acyl-carrier-protein] synthase (n-C18:0) | H+ + Malonyl-[acyl-carrier protein] + Palmitoyl-ACP (n-C16:0ACP) -> 3-Oxooctadecanoyl-[acyl-carrier protein] + acyl carrier protein + CO2 | cytosol | 2.3.1.41 | SAG0300_RS117075 and (SAG0300_RS115735 or SAG0300_RS117050) | -
3-oxoacyl-[acyl-carrier-protein] reductase (n-C18:0) | 3-Oxooctadecanoyl-[acyl-carrier protein] + H+ + NADPH <-> (R)-3-Hydroxyoctadecanoyl-[acyl-carrier protein] + NADP+ | cytosol | 1.1.1.100 | SAG0300_RS115770 or SAG0300_RS117055 | -
3-hydroxyacyl-[acyl-carrier-protein] dehydratase (n-C18:0) | (R)-3-Hydroxyoctadecanoyl-[acyl-carrier protein] -> H2O + trans-octadec-2-enoyl-[acyl-carrier protein] | cytosol | 4.2.1.59 | - | -
enoyl-[acyl-carrier-protein] reductase (NADH) (n-C18:0) | H+ + NADH + trans-octadec-2-enoyl-[acyl-carrier protein] -> NAD+ + Octadecanoyl-ACP (n-C18:0ACP) | cytosol | 1.3.1.9 | - | -